D-Glutamine and D-glutamate metabolism in Levilactobacillus brevis
Subsystem of Lactobacillus brevis strain A (Tjmoutinho/Lactobacillus), a genome-scale metabolic model of Levilactobacillus brevis. It holds 3 reactions and 2 genes.
The model file names no subsystems; reactions are grouped by the subsystem or pathway that their identifiers have in BiGG, VMH, KEGG or MetaCyc, so a group may be only a fragment of its pathway.

- L-Glutamate <-> D-Glutamate in the cytosol. glutamate racemase (EC 5.1.1.3), encoded by 1580_._130_._peg_._1024.
- ATP + D-Glutamate + UDP-N-acetylmuramoyl-L-alanine -> ADP + Phosphate + H+ + UDP-N-acetylmuramoyl-L-alanyl-D-glutamate in the cytosol. UDP-N-acetylmuramoyl-L-alanine:D-glutamate ligase(ADP-forming) (EC 6.3.2.9), encoded by 1580_._130_._peg_._1255.
- ATP + L-Alanine + UDP-MurNAc -> ADP + Phosphate + H+ + UDP-N-acetylmuramoyl-L-alanine in the cytosol. UDP-N-acetylmuramate:L-alanine ligase (ADP-forming) (EC 6.3.2.8), no gene assigned.

Genes: 1580_._130_._peg_._1255, 1580_._130_._peg_._1024